Lactobacillus plantarum 2165 (Tjmoutinho/Lactobacillus): D-Glutamine and D-glutamate metabolism
Organism: Lactiplantibacillus plantarum 2165
3 reactions and 3 genes.
The model file names no subsystems; reactions are grouped by the subsystem or pathway that their identifiers have in BiGG, VMH, KEGG or MetaCyc, so a group may be only a fragment of its pathway.

1. glutamate racemase, EC 5.1.1.3
   L-Glutamate <=> D-Glutamate  (cytosol)
   Genes: 1385855_._3_._peg_._576 or 1385855_._3_._peg_._1371

2. UDP-N-acetylmuramoyl-L-alanine:D-glutamate ligase(ADP-forming), EC 6.3.2.9
   ATP + D-Glutamate + UDP-N-acetylmuramoyl-L-alanine => ADP + Phosphate + H+ + UDP-N-acetylmuramoyl-L-alanyl-D-glutamate  (cytosol)
   Genes: 1385855_._3_._peg_._2856

3. UDP-N-acetylmuramate:L-alanine ligase (ADP-forming), EC 6.3.2.8
   ATP + L-Alanine + UDP-MurNAc => ADP + Phosphate + H+ + UDP-N-acetylmuramoyl-L-alanine  (cytosol)